Nucleotide metabolism - Enterococcus cecorum
KEGG pathway ecec01232
Organism: Enterococcus cecorum (Prokaryotes > Bacteria > Bacilli > Enterococcus)
The steps and any description are KEGG's general ones. This genome's genes are matched to them by orthology.
Class: Pathway map

Guanine ribonucleotide biosynthesis, IMP => GDP,GTP (module M00050, partly present)
Step 1: IMP => Xanthosine 5'-phosphate. IMP + NAD+ + H2O <=> Xanthosine 5'-phosphate + NADH + H+ (R01130, EC 1.1.1.205). Catalysed by IMP dehydrogenase: guaB (NCTC12421_02452).
Step 2: Xanthosine 5'-phosphate => GMP. ATP + Xanthosine 5'-phosphate + Ammonia <=> AMP + Diphosphate + GMP (R01230, EC 6.3.5.2). Catalysed by GMP synthase (glutamine-hydrolysing): guaA2 (NCTC12421_00226). Alternatively: ATP + Xanthosine 5'-phosphate + L-Glutamine + H2O <=> AMP + Diphosphate + GMP + L-Glutamate (R01231, EC 6.3.5.2). Catalysed by GMP synthase (glutamine-hydrolysing): guaA2.
Step 3: GMP <=> GDP. ATP + GMP <=> ADP + GDP (R00332, EC 2.7.4.8). Catalysed by guanylate kinase: gmk (NCTC12421_02281).
Step 4: GDP <=> GTP. Reaction R00330. No gene is listed for this step.

Deoxyribonucleotide biosynthesis, ADP/GDP/CDP/UDP => dATP/dGTP/dCTP/dUTP (module M00053, partly present)
Step 1: ADP => dADP. dADP + Thioredoxin disulfide + H2O <=> Thioredoxin + ADP (R02017, EC 1.17.4.1). Catalysed by ribonucleoside-diphosphate reductase alpha chain: nrdE (NCTC12421_00736); ribonucleoside-diphosphate reductase beta chain: nrdF (NCTC12421_00735).
Step 2: dADP <=> dATP. Reaction R01137. No gene is listed for this step.
Step 3: New starting compound: GDP => dGDP. dGDP + Thioredoxin disulfide + H2O <=> GDP + Thioredoxin (R02019, EC 1.17.4.1). Catalysed by ribonucleoside-diphosphate reductase alpha chain: nrdE; ribonucleoside-diphosphate reductase beta chain: nrdF.
Step 4: dGDP <=> dGTP. Reaction R01857. No gene is listed for this step.
Step 5: New starting compound: CDP => dCDP. dCDP + Thioredoxin disulfide + H2O <=> Thioredoxin + CDP (R02024, EC 1.17.4.1). Catalysed by ribonucleoside-diphosphate reductase alpha chain: nrdE; ribonucleoside-diphosphate reductase beta chain: nrdF.
Step 6: dCDP <=> dCTP. Reaction R02326. No gene is listed for this step.
Step 7: New starting compound: UDP <=> dUDP. dUDP + Thioredoxin disulfide + H2O <=> Thioredoxin + UDP (R02018, EC 1.17.4.1). Catalysed by ribonucleoside-diphosphate reductase alpha chain: nrdE; ribonucleoside-diphosphate reductase beta chain: nrdF.
Step 8: dUDP <=> dUTP. Reaction R02331. No gene is listed for this step.

Pyrimidine deoxyribonucleotide biosynthesis, UDP => dTTP (module M00938, partly present)
Step 1: UDP <=> dUDP. Reaction R02018 (nrdE, nrdF), as in step 7 of module M00053.
Step 2: dUDP <=> dUTP. Reaction R02331. No gene is listed for this step.
Step 3: dUTP => dUMP. dUTP + H2O <=> dUMP + Diphosphate (R02100, EC 3.6.1.23). Catalysed by dUTP diphosphatase: dut (NCTC12421_00054).
Step 4: dUMP => dTMP. dUMP + 5,10-Methylenetetrahydrofolate <=> Dihydrofolate + dTMP (R02101, EC 2.1.1.45). Catalysed by thymidylate synthase: thyA (NCTC12421_00951).
Step 5: dTMP => dTDP. ATP + dTMP <=> ADP + dTDP (R02094, EC 2.7.4.9). Catalysed by dTMP kinase: tmk (NCTC12421_01811).
Step 6: dTDP <=> dTTP. Reaction R02093. No gene is listed for this step.

Adenine ribonucleotide biosynthesis, IMP => ADP,ATP (module M00049, partly present)
Step 1: IMP => N6-(1,2-Dicarboxyethyl)-AMP. GTP + IMP + L-Aspartate <=> GDP + Orthophosphate + N6-(1,2-Dicarboxyethyl)-AMP (R01135, EC 6.3.4.4). Catalysed by adenylosuccinate synthase: purA (NCTC12421_00027).
Step 2: N6-(1,2-Dicarboxyethyl)-AMP => AMP. N6-(1,2-Dicarboxyethyl)-AMP <=> Fumarate + AMP (R01083, EC 4.3.2.2). Catalysed by adenylosuccinate lyase: purB (NCTC12421_01131).
Step 3: AMP <=> ADP. ATP + AMP <=> 2 ADP (R00127, EC 2.7.4.3). Catalysed by adenylate kinase: adk (NCTC12421_00272).
Step 4: ADP <=> ATP. Reaction R00331. No gene is listed for this step.

Pyrimidine ribonucleotide biosynthesis, UMP => UDP/UTP,CDP/CTP (module M00052, partly present)
Step 1: UMP <=> UDP. ATP + UMP <=> ADP + UDP (R00158, EC 2.7.4.22). Catalysed by uridylate kinase: pyrH (NCTC12421_01463).
Step 2: UDP <=> UTP. Reaction R00156. No gene is listed for this step.
Step 3: UTP => CTP. ATP + UTP + Ammonia <=> ADP + Orthophosphate + CTP (R00571, EC 6.3.4.2). Catalysed by CTP synthase: pyrG (NCTC12421_00724). Alternatively: ATP + UTP + L-Glutamine + H2O <=> ADP + Orthophosphate + CTP + L-Glutamate (R00573, EC 6.3.4.2). Catalysed by CTP synthase: pyrG.
Step 4: CTP <=> CDP. Reaction R00570. No gene is listed for this step.

Further reactions
- Adenosine => Inosine. Adenosine + H2O <=> Inosine + Ammonia (R01560, EC 3.5.4.4). Catalysed by adenosine deaminase: add (NCTC12421_02217).
- Inosine <=> Hypoxanthine. Inosine + Orthophosphate <=> Hypoxanthine + alpha-D-Ribose 1-phosphate (R01863, EC 2.4.2.1). Catalysed by purine-nucleoside phosphorylase: punA (NCTC12421_00238); purine-nucleoside phosphorylase: deoD (NCTC12421_00239).
- Guanosine <=> Guanine. Guanosine + Orthophosphate <=> Guanine + alpha-D-Ribose 1-phosphate (R02147, EC 2.4.2.1). Catalysed by purine-nucleoside phosphorylase: punA; purine-nucleoside phosphorylase: deoD.
- Adenine <=> AMP. AMP + Diphosphate <=> Adenine + 5-Phospho-alpha-D-ribose 1-diphosphate (R00190, EC 2.4.2.7). Catalysed by adenine phosphoribosyltransferase: apt (NCTC12421_01258).
- Hypoxanthine => IMP. IMP + Diphosphate <=> Hypoxanthine + 5-Phospho-alpha-D-ribose 1-diphosphate (R01132, EC 2.4.2.8). Catalysed by hypoxanthine phosphoribosyltransferase: hpt (NCTC12421_00149).
- GMP => IMP. IMP + Ammonia + NADP+ <=> GMP + NADPH + H+ (R01134, EC 1.7.1.7). Catalysed by GMP reductase: guaC (NCTC12421_01142).
- Deoxyguanosine <=> Guanine. Deoxyguanosine + Orthophosphate <=> Guanine + 2-Deoxy-D-ribose 1-phosphate (R01969, EC 2.4.2.1). Catalysed by purine-nucleoside phosphorylase: punA; purine-nucleoside phosphorylase: deoD.
- Guanine => GMP. GMP + Diphosphate <=> Guanine + 5-Phospho-alpha-D-ribose 1-diphosphate (R01229, EC 2.4.2.22, 2.4.2.8). Catalysed by hypoxanthine phosphoribosyltransferase: hpt; xanthine phosphoribosyltransferase: xpt (NCTC12421_01127).
- dGMP <=> dGDP. ATP + dGMP <=> ADP + dGDP (R02090, EC 2.7.4.8). Catalysed by guanylate kinase: gmk.
- Uracil => UMP. UMP + Diphosphate <=> Uracil + 5-Phospho-alpha-D-ribose 1-diphosphate (R00966, EC 2.4.2.9). Catalysed by uracil phosphoribosyltransferase: upp (NCTC12421_02079); pyrimidine operon attenuation protein / uracil phosphoribosyltransferase: pyrR (NCTC12421_01286).
- Uridine => UMP. ATP + Uridine <=> ADP + UMP (R00964, EC 2.7.1.48). Catalysed by uridine kinase: udk (NCTC12421_00319).
- Uridine => UMP. GTP + Uridine <=> GDP + UMP (R00968, EC 2.7.1.48). Catalysed by uridine kinase: udk.
- Uridine <=> Uracil. Uridine + Orthophosphate <=> Uracil + alpha-D-Ribose 1-phosphate (R01876, EC 2.4.2.2). Catalysed by pyrimidine-nucleoside phosphorylase: pdp (NCTC12421_00230).
- Cytidine => CMP. ATP + Cytidine <=> ADP + CMP (R00513, EC 2.7.1.48). Catalysed by uridine kinase: udk.
- CMP <=> CDP. ATP + CMP <=> ADP + CDP (R00512, EC 2.7.4.25). Catalysed by CMP/dCMP kinase: cmk (NCTC12421_01548).
- Cytidine => CMP. GTP + Cytidine <=> GDP + CMP (R00517, EC 2.7.1.48). Catalysed by uridine kinase: udk.
- Cytidine => Uridine. Cytidine + H2O <=> Uridine + Ammonia (R01878, EC 3.5.4.5). Catalysed by cytidine deaminase: cdd (NCTC12421_00232).
- Cytidine <=> Cytosine. Cytidine + Orthophosphate <=> Cytosine + alpha-D-Ribose 1-phosphate (R02296, EC 2.4.2.2). Catalysed by pyrimidine-nucleoside phosphorylase: pdp.
- dCMP => dUMP. dCMP + H2O <=> dUMP + Ammonia (R01663, EC 3.5.4.12). Catalysed by dCMP deaminase: NCTC12421_01321.
- dUMP => dUDP. ATP + dUMP <=> ADP + dUDP (R02098, EC 2.7.4.9). Catalysed by dTMP kinase: tmk.
- Deoxyuridine => dUMP. ATP + Deoxyuridine <=> ADP + dUMP (R02099, EC 2.7.1.21). Catalysed by thymidine kinase: tdk (NCTC12421_02090).
- dCMP <=> dCDP. ATP + dCMP <=> ADP + dCDP (R01665, EC 2.7.4.25). Catalysed by CMP/dCMP kinase: cmk.
- Deoxycytidine => Deoxyuridine. Deoxycytidine + H2O <=> Deoxyuridine + Ammonia (R02485, EC 3.5.4.5). Catalysed by cytidine deaminase: cdd.
- Thymidine => dTMP. ATP + Thymidine <=> ADP + dTMP (R01567, EC 2.7.1.21). Catalysed by thymidine kinase: tdk.
- Thymidine <=> Thymine. Thymidine + Orthophosphate <=> Thymine + 2-Deoxy-D-ribose 1-phosphate (R01570, EC 2.4.2.2). Catalysed by pyrimidine-nucleoside phosphorylase: pdp.
- dTTP => dTMP. dTTP + H2O <=> dTMP + Diphosphate (R11323, EC 3.6.1.-). Catalysed by nucleoside triphosphate pyrophosphatase: maf (NCTC12421_02168).
- Adenosine <=> Adenine. Adenosine + Orthophosphate <=> Adenine + alpha-D-Ribose 1-phosphate (R01561, EC 2.4.2.1). Catalysed by purine-nucleoside phosphorylase: punA; purine-nucleoside phosphorylase: deoD.
- Xanthine => Xanthosine 5'-phosphate. Xanthosine 5'-phosphate + Diphosphate <=> Xanthine + 5-Phospho-alpha-D-ribose 1-diphosphate (R02142, EC 2.4.2.22, 2.4.2.8). Catalysed by hypoxanthine phosphoribosyltransferase: hpt; xanthine phosphoribosyltransferase: xpt.
- Xanthosine <=> Xanthine. Xanthosine + Orthophosphate <=> Xanthine + alpha-D-Ribose 1-phosphate (R02297, EC 2.4.2.1). Catalysed by purine-nucleoside phosphorylase: punA; purine-nucleoside phosphorylase: deoD.
- ATP => dATP. ATP + Formate <=> dATP + CO2 + H2O (R11634, EC 1.1.98.6). Catalysed by ribonucleoside-triphosphate reductase (formate): nrdD (NCTC12421_01799).
- GTP => dGTP. GTP + Formate <=> dGTP + CO2 + H2O (R11633, EC 1.1.98.6). Catalysed by ribonucleoside-triphosphate reductase (formate): nrdD.
- UTP => UMP. UTP + H2O <=> UMP + Diphosphate (R00662, EC 3.6.1.-). Catalysed by nucleoside triphosphate pyrophosphatase: maf.
- UTP => dUTP. UTP + Formate <=> dUTP + CO2 + H2O (R11635, EC 1.1.98.6). Catalysed by ribonucleoside-triphosphate reductase (formate): nrdD.
- CTP => CMP. CTP + H2O <=> CMP + Diphosphate (R00515, EC 3.6.1.-). Catalysed by nucleoside triphosphate pyrophosphatase: maf.
- CTP => dCTP. CTP + Formate <=> dCTP + CO2 + H2O (R11636, EC 1.1.98.6). Catalysed by ribonucleoside-triphosphate reductase (formate): nrdD.
- Deoxyinosine <=> Hypoxanthine. Deoxyinosine + Orthophosphate <=> Hypoxanthine + 2-Deoxy-D-ribose 1-phosphate (R02748, EC 2.4.2.1). Catalysed by purine-nucleoside phosphorylase: punA; purine-nucleoside phosphorylase: deoD.
- dAMP <=> dADP. ATP + dAMP <=> ADP + dADP (R01547, EC 2.7.4.3). Catalysed by adenylate kinase: adk.
- Deoxyadenosine => Deoxyinosine. Deoxyadenosine + H2O <=> Deoxyinosine + Ammonia (R02556, EC 3.5.4.4). Catalysed by adenosine deaminase: add.
- Deoxyadenosine <=> Adenine. Deoxyadenosine + Orthophosphate <=> Adenine + 2-Deoxy-D-ribose 1-phosphate (R02557, EC 2.4.2.1). Catalysed by purine-nucleoside phosphorylase: punA; purine-nucleoside phosphorylase: deoD.
